Lactobacillus helveticus DSM 20075 (Tjmoutinho/Lactobacillus): Pentose phosphate pathway
Organism: Lactobacillus helveticus DSM 20075 = CGMCC 1.1877
15 reactions and 12 genes.
The model file names no subsystems; reactions are grouped by the subsystem or pathway that their identifiers have in BiGG, VMH, KEGG or MetaCyc, so a group may be only a fragment of its pathway.

- ATP + D-Ribose <-> ADP + H+ + ribose-5-phosphate in the cytosol. ATP:D-ribose 5-phosphotransferase (EC 2.7.1.15), encoded by 585520_._4_._peg_._1209.
- ATP + ribose-5-phosphate <-> AMP + H+ + PRPP in the cytosol. ATP:D-ribose-5-phosphate diphosphotransferase (EC 2.7.6.1), encoded by 585520_._4_._peg_._315 or 585520_._4_._peg_._408.
- Ribose 1-phosphate <-> ribose-5-phosphate in the cytosol. D-Ribose 1,5-phosphomutase (EC 5.4.2.2, 5.4.2.7), encoded by 585520_._4_._peg_._147.
- ATP + 2-keto-3-deoxygluconate <-> ADP + H+ + 2-Keto-3-deoxy-6-phosphogluconate in the cytosol. ATP:2-dehydro-3-deoxy-D-gluconate 6-phosphotransferase (EC 2.7.1.178, 2.7.1.45), encoded by 585520_._4_._peg_._137.
- deoxyribose-5-phosphate <-> Acetaldehyde + Glyceraldehyde3-phosphate in the cytosol. 2-deoxy-D-ribose-5-phosphate acetaldehyde-lyase (D-glyceraldehyde-3-phosphate-forming) (EC 4.1.2.4), encoded by 585520_._4_._peg_._623.
- Glyceraldehyde3-phosphate + Sedoheptulose7-phosphate -> ribose-5-phosphate + D-Xylulose5-phosphate in the cytosol. Sedoheptulose-7-phosphate:D-glyceraldehyde-3-phosphate glycolaldehyde transferase (EC 2.2.1.1), no gene assigned.
- D-Ribulose5-phosphate <-> D-Xylulose5-phosphate in the cytosol. D-Ribulose-5-phosphate 3-epimerase (EC 5.1.3.1), encoded by 585520_._4_._peg_._1629.
- Phosphate + D-Xylulose5-phosphate -> H2O + Glyceraldehyde3-phosphate + Acetylphosphate in the cytosol. D-Xylulose 5-phosphate D-glyceraldehyde-3-phosphate-lyase (adding phosphate; acetyl-phosphate-forming) (EC 4.1.2.22, 4.1.2.9), encoded by 585520_._4_._peg_._1193.
- ADP + H+ + deoxyribose-5-phosphate <-> ATP + Thyminose in the cytosol. Deoxyribokinase (EC 2.7.1.15), encoded by 585520_._4_._peg_._1209.
- ATP + GLCN <-> ADP + H+ + 6-Phospho-D-gluconate in the cytosol. ATP:D-Gluconate 6-phosphotransferase (EC 2.7.1.12), encoded by 585520_._4_._peg_._574 or 585520_._4_._peg_._574.
- NADP + 6-Phospho-D-gluconate -> NADPH + CO2 + D-Ribulose5-phosphate in the cytosol. 6-Phospho-D-gluconate:NADP+ 2-oxidoreductase (decarboxylating) (EC 1.1.1.351, 1.1.1.44), encoded by 585520_._4_._peg_._39.
- D-Ribulose5-phosphate -> ribose-5-phosphate in the cytosol. D-ribose-5-phosphate aldose-ketose-isomerase (EC 5.3.1.6), no gene assigned.
- NADP + beta-D-Glucose 6-phosphate <-> NADPH + H+ + 6-phospho-D-glucono-1-5-lactone in the cytosol. beta-D-Glucose-6-phosphate:NADP+ 1-oxoreductase (EC 1.1.1.49), encoded by 585520_._4_._peg_._1765.
- H2O + 6-phospho-D-glucono-1-5-lactone -> H+ + 6-Phospho-D-gluconate in the cytosol. 6-Phospho-D-glucono-1,5-lactone lactonohydrolase (EC 3.1.1.31), encoded by 585520_._4_._peg_._639.
- deoxyribose-5-phosphate -> deoxyribose-1-phosphate in the cytosol. 2-Deoxy-D-ribose 1-phosphate 1,5-phosphomutase (EC 5.4.2.7), no gene assigned.

Genes: 585520_._4_._peg_._1209, 585520_._4_._peg_._137, 585520_._4_._peg_._1629, 585520_._4_._peg_._639, 585520_._4_._peg_._623, 585520_._4_._peg_._315, 585520_._4_._peg_._408, 585520_._4_._peg_._39, 585520_._4_._peg_._1193, 585520_._4_._peg_._574, 585520_._4_._peg_._1765, 585520_._4_._peg_._147